D-phenylglycine degradation in an organism or community that the file does not name
Subsystem of GCA_000024945.1 (dienerlab/2026_strain_course), a genome-scale metabolic model of an organism or community that the file does not name. It holds 6 reactions and 1 gene.

reaction | equation | compartment | EC | gene rule | PMID
rxn00957_c0: 4-hydroxybenzaldehyde:NAD+ oxidoreductase | H2O + NAD + p-Hydroxybenzaldehyde <-> 2 H+ + NADH + 4-Hydroxybenzoate | cytosol | 1.2.1.28 | - | -
rxn01032_c0: Benzaldehyde:NAD+ oxidoreductase | H2O + NAD + Benzaldehyde <-> 2 H+ + NADH + Benzoate | cytosol | 1.2.1.29 | CP001820_1_1384 | -
rxn03601_c0: p-Methylbenzaldehyde:NADP+ oxidoreductase | H2O + NADP + p-Tolualdehyde <-> 2 H+ + NADPH + Toluate | cytosol | 1.2.1.28 | - | -
rxn03934_c0: rxn03934 | H2O + NADP + o-Tolualdehyde <-> 2 H+ + NADPH + o-Toluate | cytosol | 1.2.1.28 | - | -
rxn03935_c0: rxn03935 | H2O + NADP + m-Tolualdehyde <-> 2 H+ + NADPH + m-toluate | cytosol | 1.2.1.28 | - | -
rxn07482_c0: 3-hydroxybenzaldehyde:NAD+ oxidoreductase | H2O + NAD + 3-Hydroxybenzaldehyde <-> 2 H+ + NADH + 3-Hydroxybenzoate | cytosol | 1.2.1.28 | - | -